A KEGG organism pathway
Organism: Methylobacterium sp. DM1 (Prokaryotes > Bacteria > Alphaproteobacteria > Methylobacterium)
The steps and any description are KEGG's general ones. This genome's genes are matched to them by orthology.
Only part of this genome's gene assignments is listed here.

## Genes
gspD (C0214_07475): general secretion pathway protein D [K02453]
C0214_07450: general secretion pathway protein GspE [K02454; EC 7.4.2.8]
gspG (C0214_07430): general secretion pathway protein G [K02456]
C0214_08370: preprotein translocase subunit SecA [K03070; EC 7.4.2.8]
C0214_13430: prepilin peptidase [K03070; EC 7.4.2.8]
C0214_22015: preprotein translocase subunit SecE [K03073]
secF (C0214_23210): preprotein translocase subunit SecF [K03074]
C0214_02720: signal recognition particle protein [K03106; EC 3.6.5.4]
tatB (C0214_18650): sec-independent protein translocase protein TatB [K03117]
tatC (C0214_18655): sec-independent protein translocase protein TatC [K03118]
C0214_26680: conjugal transfer protein TraG [K03205; EC 7.4.2.8]
yajC (C0214_23220): preprotein translocase subunit YajC [K03210]
secD (C0214_23215): SecD/SecF fusion protein [K12257]
C0214_25750: channel protein TolC [K12340]

This pathway is Bacterial secretion system - Methylobacterium sp. DM1.
KEGG pathway metd03070
Class: Environmental Information Processing > Membrane transport
